Urea cycle in Streptococcus pneumoniae GA07914
Subsystem of AGORA2 Streptococcus pneumoniae GA07914, a genome-scale metabolic model of Streptococcus pneumoniae GA07914, version 2.01. It holds 4 reactions and 2 genes.

reaction | equation | compartment | EC | gene rule | PMID
G5SADs: L-Glutamate 5-Semialdehyde Dehydratase (Spontaneous) | L-Glutamate 5-semialdehyde => 1-Pyrroline-5-carboxylate + Water + proton | cytosol | - | - | -
OCBT: ornithine carbamoyltransferase | Carbamoyl phosphate + Ornithine <=> L-citrulline + proton + hydrogenphosphate | cytosol | 2.1.3.3 | 760756.3.1981_21.peg | -
ORNDC: Ornithine Decarboxylase | proton + Ornithine => Carbon dioxide + Putrescine | cytosol | 4.1.1.17 | - | -
SPMS: Spermidine Synthase | S-Adenosylmethioninamine + Putrescine => 5-Methylthioadenosine + proton + Spermidine | cytosol | 2.5.1.16 | CN50_RS07045 | -

Genes: 760756.3.1981_21.peg, CN50_RS07045